One subsystem of EMBL GEMs Burkholderia cepacia ATCC 25416 UCB 717, a genome-scale metabolic model of Burkholderia cepacia ATCC 25416 UCB 717: 3 reactions and 5 genes.
The model file names no subsystems; reactions are grouped by the subsystem or pathway that their identifiers have in BiGG, VMH, KEGG or MetaCyc, so a group may be only a fragment of its pathway.

1. Alcohol dehydrogenase  glycerol  NADP, EC 1.1.1.72
   D-Glyceraldehyde + H+ + Nicotinamide adenine dinucleotide phosphate - reduced → Glycerol + Nicotinamide adenine dinucleotide phosphate  (cytosol)
   Genes: WP_027789987.1 or WP_027792059.1

2. Dihydroxyacetone kinase, EC 2.7.1.29
   ATP + Dihydroxyacetone → ADP + Dihydroxyacetone phosphate + H+  (cytosol)
   Genes: WP_027792185.1

3. D-Glyceraldehyde dehydrogenase, EC 1.2.1.3
   D-Glyceraldehyde + H2O + Nicotinamide adenine dinucleotide → (R)-Glycerate + 2 H+ + Nicotinamide adenine dinucleotide - reduced  (cytosol)
   Genes: WP_027788684.1 or WP_027789804.1

Genes: WP_027789987.1, WP_027792059.1, WP_027792185.1, WP_027788684.1, WP_027789804.1

Subsystem: Glycerolipid metabolism